filtered-Reactions.tbl (DriesClose/Validation-PaRMMoSaHN): anaerobic energy metabolism (invertebrates, cytosol)
Organism: an organism or community that the file does not name
10 reactions and 3 genes.

- H+ + ADP + Phosphoenolpyruvate → Pyruvate + ATP in the cytosol. ATP:pyruvate 2-O-phosphotransferase (EC 2.7.1.40), encoded by KMAKEL_13510.
- 2-Oxoglutarate + L-Alanine ⇌ Pyruvate + L-Glutamate in the cytosol. L-Alanine:2-oxoglutarate aminotransferase (EC 2.6.1.2), encoded by KMAKEL_08250.
- L-Alanine ⇌ D-Alanine in the cytosol. alanine racemase (EC 5.1.1.10, 5.1.1.1), encoded by KMAKEL_16170.
- H+ + Phosphoenolpyruvate + GDP → Pyruvate + GTP in the cytosol. GTP:pyruvate 2-O-phosphotransferase (EC 2.7.1.40), encoded by KMAKEL_13510.
- H+ + Phosphoenolpyruvate + CDP → Pyruvate + CTP in the cytosol. CTP:pyruvate 2-O-phosphotransferase (EC 2.7.1.40), encoded by KMAKEL_13510.
- H+ + UDP + Phosphoenolpyruvate → Pyruvate + UTP in the cytosol. UTP:pyruvate 2-O-phosphotransferase (EC 2.7.1.40), encoded by KMAKEL_13510.
- H+ + Phosphoenolpyruvate + IDP → Pyruvate + ITP in the cytosol. ITP:pyruvate 2-O-phosphotransferase (EC 2.7.1.40), encoded by KMAKEL_13510.
- H+ + Phosphoenolpyruvate + dADP → Pyruvate + dATP in the cytosol. dATP:pyruvate 2-O-phosphotransferase (EC 2.7.1.40), encoded by KMAKEL_13510.
- H+ + Phosphoenolpyruvate + dGDP → Pyruvate + dGTP in the cytosol. dGTP:pyruvate 2-O-phosphotransferase (EC 2.7.1.40), encoded by KMAKEL_13510.
- H+ + Phosphoenolpyruvate + NDP → Pyruvate + NTP in the cytosol. NTP:pyruvate O2-phosphotransferase (EC 2.7.1.40), encoded by KMAKEL_13510.

Genes: KMAKEL_13510, KMAKEL_08250, KMAKEL_16170